Galactose metabolism in Bifidobacterium subtile
Subsystem of 77635.0 (lanl/friendlyNets), a genome-scale metabolic model of Bifidobacterium subtile. It holds 11 reactions and 10 genes.
The model file names no subsystems; reactions are grouped by the subsystem or pathway that their identifiers have in BiGG, VMH, KEGG or MetaCyc, so a group may be only a fragment of its pathway.

reaction | equation | compartment | EC | gene rule | PMID
UDPglucose 4-epimerase | UDP-glucose <=> UDP-galactose | cytosol | 5.1.3.2 | QOL35864.1 | -
UDP-D-galactopyranose furanomutase | UDP-galactose <=> UDP-D-galacto-1,4-furanose | cytosol | 5.4.99.9 | QOL36000.1 | -
UDPglucose:alpha-D-galactose-1-phosphate uridylyltransferase | UDP-glucose + D-Galactose 1-phosphate <=> UDP-galactose + Glucose-1-phosphate | cytosol | 2.7.7.12 | QOL37637.1 | -
Protein-N(pai)-phosphohistidine:sugar N(pai)-phosphotransferase | Dulcose + Protein N-pros-phosphohistidine <=> Protein histidine + Galactitol 1-phosphate | cytosol | 2.7.1.69 | QOL37212.1 or QOL35990.1 or QOL37211.1 or QOL37213.1 | -
a-galactosidase (stachyose) | Stachyose + H2O => Galactose + Melitose | cytosol | 3.2.1.22 | QOL37701.1 | -
melibiose galactohydrolase | Melibiose + H2O <=> D-Glucose + Galactose | cytosol | 3.2.1.22 | QOL37701.1 | -
ATP:D-galactose 1-phosphotransferase | ATP + Galactose => ADP + H+ + D-Galactose 1-phosphate | cytosol | 2.7.1.6 | QOL35805.1 | -
UTP:alpha-D-galactose-1-phosphate uridylyltransferase | D-Galactose 1-phosphate + UTP => PPi + UDP-galactose | cytosol | 2.7.7.10 | QOL37637.1 | -
Raffinose galactohydrolase | Melitose + H2O => Sucrose + Galactose | cytosol | 3.2.1.22 | QOL37701.1 | -
sucrose glucohydrolase | Sucrose + H2O => D-Fructose + D-Glucose | cytosol | 3.2.1.10, 3.2.1.20, 3.2.1.48 | QOL36953.1 | -
rxn03838 | Manninotriose + H2O => Galactose + Melibiose | cytosol | 3.2.1.22 | QOL37701.1 | -

Genes: QOL35864.1, QOL36953.1, QOL36000.1, QOL37212.1, QOL35990.1, QOL37211.1, QOL37213.1, QOL37701.1, QOL37637.1, QOL35805.1